Results_151006_Aerobic_0.25_iMM904_NADcorrected_1127_FTHFLm_Rintala_Aerobic_g_m_n_c (tlawrence3/Tasmanian-Devil): Glycine, serine and threonine metabolism
Organism: Saccharomyces cerevisiae S288C
3 reactions and 5 genes.
The model file names no subsystems; reactions are grouped by the subsystem or pathway that their identifiers have in BiGG, VMH, KEGG or MetaCyc, so a group may be only a fragment of its pathway.

- L_Serine + 5 6 7 8 Tetrahydrofolate <-> Glycine + 5 10 Methylenetetrahydrofolate in the mitochondrion. Glycine hydroxymethyltransferase  reversible  mitochondrial (EC 2.1.2.1), encoded by SHM1.
- Glycine + Lipoamide <-> S_aminomethyldihydrolipoamide + CO2 in the mitochondrion. Glycine cleavage complex  lipoamide   mitochondrial (EC 1.4.4.2), encoded by GCV1 and GCV2 and GCV3 and LPD1.
- S_aminomethyldihydrolipoamide + 5 6 7 8 Tetrahydrofolate -> Dihydrolipoamide + 5 10 Methylenetetrahydrofolate in the mitochondrion. Glycine cleavage system  lipoamide  irreversible  mitochondrial (EC 2.1.2.10), encoded by GCV1 and GCV2 and GCV3 and LPD1.